One subsystem of Yersinia pestis CO92 (ModelSEED/ProjectNotebooks), a genome-scale metabolic model of Yersinia pestis CO92: 4 reactions and 6 genes.
The model file names no subsystems; reactions are grouped by the subsystem or pathway that their identifiers have in BiGG, VMH, KEGG or MetaCyc, so a group may be only a fragment of its pathway.

- 2 Acetyl-CoA <=> Acetoacetyl-CoA + CoA in the cytosol. Acetyl-CoA:acetyl-CoA C-acetyltransferase (EC 2.3.1.9), encoded by peg_3732 or peg_2779.
- (S)-3-Hydroxybutyryl-CoA + NAD <=> NADH + H+ + Acetoacetyl-CoA in the cytosol. (S)-3-Hydroxybutanoyl-CoA:NAD+ oxidoreductase (EC 1.1.1.211, 1.1.1.35), encoded by peg_2780 or peg_3731.
- (S)-3-Hydroxybutyryl-CoA <=> (R)-3-Hydroxybutanoyl-CoA in the cytosol. (S)-3-Hydroxybutanoyl-CoA 3-epimerase (EC 5.1.2.3), encoded by peg_2780 or peg_3731.
- (S)-3-Hydroxybutyryl-CoA <=> H2O + Crotonyl-CoA in the cytosol. (S)-3-Hydroxybutanoyl-CoA hydro-lyase (EC 4.2.1.-, 4.2.1.17, 4.2.1.55), encoded by peg_2780 or peg_3731 or peg_1563 or peg_1562.

Subsystem: Fatty Acid Degradation